A KEGG organism pathway
Organism: Vibrio vulnificus YJ016 (Prokaryotes > Bacteria > other Gammaproteobacteria > Vibrio)
The steps and any description are KEGG's general ones. This genome's genes are matched to them by orthology.

[Reaction sequence 1]
Step 1: Pantothenate => D-4'-Phosphopantothenate. ATP + Pantothenate <=> ADP + D-4'-Phosphopantothenate (R03018, EC 2.7.1.33). Catalysed by type I pantothenate kinase: VV3168.
Step 2: D-4'-Phosphopantothenate => (R)-4'-Phosphopantothenoyl-L-cysteine. CTP + D-4'-Phosphopantothenate + L-Cysteine <=> CMP + Diphosphate + (R)-4'-Phosphopantothenoyl-L-cysteine (R04231, EC 6.3.2.5). Catalysed by phosphopantothenoylcysteine decarboxylase / phosphopantothenate---cysteine ligase: VV0283.
Step 3: (R)-4'-Phosphopantothenoyl-L-cysteine => Pantetheine 4'-phosphate. (R)-4'-Phosphopantothenoyl-L-cysteine <=> Pantetheine 4'-phosphate + CO2 (R03269, EC 4.1.1.36). Catalysed by phosphopantothenoylcysteine decarboxylase / phosphopantothenate---cysteine ligase: VV0283.
Step 4: Pantetheine 4'-phosphate <=> Dephospho-CoA. ATP + Pantetheine 4'-phosphate <=> Diphosphate + Dephospho-CoA (R03035, EC 2.7.7.3). Catalysed by pantetheine-phosphate adenylyltransferase: VV0292.
Step 5: Dephospho-CoA => CoA. ATP + Dephospho-CoA <=> ADP + CoA (R00130, EC 2.7.1.24). Catalysed by dephospho-CoA kinase: VV2782.

[Reaction sequence 2]
Step 1: L-Valine <=> 3-Methyl-2-oxobutanoic acid. L-Valine + 2-Oxoglutarate <=> 3-Methyl-2-oxobutanoic acid + L-Glutamate (R01214, EC 2.6.1.42). Catalysed by branched-chain amino acid aminotransferase: VV3242.
Step 2: 3-Methyl-2-oxobutanoic acid => 2-Dehydropantoate. 5,10-Methylenetetrahydrofolate + 3-Methyl-2-oxobutanoic acid + H2O <=> Tetrahydrofolate + 2-Dehydropantoate (R01226, EC 2.1.2.11). Catalysed by 3-methyl-2-oxobutanoate hydroxymethyltransferase: VV2763.
Step 3: 2-Dehydropantoate <=> (R)-Pantoate. (R)-Pantoate + NADP+ <=> 2-Dehydropantoate + NADPH + H+ (R02472, EC 1.1.1.169). Catalysed by 2-dehydropantoate 2-reductase: VV2602.
Step 4: New starting compound: L-Aspartate => beta-Alanine. L-Aspartate <=> beta-Alanine + CO2 (R00489, EC 4.1.1.11). Catalysed by aspartate 1-decarboxylase: VV1442.
Step 5: (R)-Pantoate + beta-Alanine => Pantothenate. ATP + (R)-Pantoate + beta-Alanine <=> AMP + Diphosphate + Pantothenate (R02473, EC 6.3.2.1). Catalysed by pantoate--beta-alanine ligase: VV2764.

[Further reactions]
* Pantetheine 4'-phosphate <=> Dephospho-CoA. Dephospho-CoA + H2O <=> Pantetheine 4'-phosphate + AMP (R03036, EC 3.6.1.9). Catalysed by nucleoside triphosphate diphosphatase: VV2820.
* CoA + Apo-[acyl-carrier protein] => Acyl-carrier protein + Adenosine 3',5'-bisphosphate. CoA + Apo-[acyl-carrier protein] <=> Adenosine 3',5'-bisphosphate + Acyl-carrier protein (R01625, EC 2.7.8.7). Catalysed by holo-[acyl-carrier protein] synthase: VV2827.
* Acyl-carrier protein => Pantetheine 4'-phosphate + Apo-[acyl-carrier protein]. Acyl-carrier protein + H2O <=> Pantetheine 4'-phosphate + Apo-[acyl-carrier protein] (R01623, EC 3.1.4.14). Catalysed by acyl carrier protein phosphodiesterase: VVA0730.
* Pyruvate => (S)-2-Acetolactate. (S)-2-Acetolactate + CO2 <=> 2 Pyruvate (R00226, EC 2.2.1.6). Catalysed by acetolactate synthase I/II/III large subunit: VV3240, VV0495; acetolactate synthase I/III small subunit: VV0496; acetolactate synthase II small subunit: VV3241.
* (S)-2-Acetolactate => (R)-2,3-Dihydroxy-3-methylbutanoate. (R)-2,3-Dihydroxy-3-methylbutanoate + NADP+ <=> (S)-2-Acetolactate + NADPH + H+ (R04439, EC 1.1.1.86). Catalysed by ketol-acid reductoisomerase: VV0035.
* (R)-2,3-Dihydroxy-3-methylbutanoate => 3-Methyl-2-oxobutanoic acid. (R)-2,3-Dihydroxy-3-methylbutanoate <=> 3-Methyl-2-oxobutanoic acid + H2O (R04441, EC 4.2.1.9). Catalysed by dihydroxy-acid dehydratase: VV3243, VVA1581.
* Pantetheine => Pantetheine 4'-phosphate. ATP + Pantetheine <=> ADP + Pantetheine 4'-phosphate (R02971, EC 2.7.1.33). Catalysed by type I pantothenate kinase: VV3168.
* N-((R)-Pantothenoyl)-L-cysteine => (R)-4'-Phosphopantothenoyl-L-cysteine. ATP + N-((R)-Pantothenoyl)-L-cysteine <=> ADP + (R)-4'-Phosphopantothenoyl-L-cysteine (R04391, EC 2.7.1.33). Catalysed by type I pantothenate kinase: VV3168.

This pathway is Pantothenate and CoA biosynthesis - Vibrio vulnificus YJ016.
KEGG pathway vvy00770
Class: Metabolism > Metabolism of cofactors and vitamins

[Modules complete in this genome]
* Valine/isoleucine biosynthesis, pyruvate => valine / 2-oxobutanoate => isoleucine (M00019)
* Coenzyme A biosynthesis, pantothenate => CoA (M00120)
